Folate metabolism in Helicobacter pylori NQ4099
Subsystem of AGORA2 Helicobacter pylori NQ4099, a genome-scale metabolic model of Helicobacter pylori NQ4099, version 2.01. It holds 24 reactions and 20 genes.
Reactions are grouped by the subsystem they have in other AGORA2 strains.

reaction | equation | compartment | EC | gene rule | PMID
4-amino-4-deoxychorismate synthase | chorismate + L-glutamine -> 4-amino-4-deoxychorismate + L-glutamate | cytoplasm | 2.6.1.85 | 992026.3.1440_21.peg or 992026.3.481_22.peg | -
4-aminobenzoate synthase | 4-amino-4-deoxychorismate -> 4-Aminobenzoate + H+ + Pyruvate | cytoplasm | 4.1.3.38 | 992026.3.481_22.peg | -
dihydropteroate synthase | 2-Amino-4-hydroxy-6-hydroxymethyl-7,8-dihydropteridine + 4-Aminobenzoate -> Dihydropteroate + H2O | cytoplasm | 2.5.1.15 | WP_000636115.1 or AYS69_RS06710 or WP_000570954.1 | -
dihydrofolate synthase | ATP + Dihydropteroate + L-glutamate -> ADP + 7,8-Dihydrofolate + H+ + phosphate | cytoplasm | 6.3.2.12 | 992026.3.52_11_19.peg | -
dihydrofolate reductase | 7,8-Dihydrofolate + NADP+ <-> Folate + NADPH | cytoplasm | 1.5.1.3 | AYS69_RS06710 | -
Dihydrofolate Reductase | 7,8-Dihydrofolate + H+ + NADPH <-> NADP+ + 5,6,7,8-Tetrahydrofolate | cytoplasm | 1.5.1.3 | 992026.3.1388_13.peg | -
5-Formyltetrahydrofolate:L-glutamate N-formiminotransferase | 5-formyltetrahydrofolate(2-) + L-glutamate <-> H+ + N-Formyl-L-glutamate + 5,6,7,8-Tetrahydrofolate | cytoplasm | - | AYS69_RS06220 or WP_001223533.1 | -
TetrahydrofolateL-glutamate gamma-ligase (ADP-forming) | ATP + L-glutamate + 5,6,7,8-Tetrahydrofolate -> ADP + H+ + phosphate + Tetrahydrofolyl-[Glu](2) | cytoplasm | 6.3.2.17 | 992026.3.52_11_19.peg | -
Glutamate formiminotransferase (EC 2.1.2.5) @ Glutamate formyltransferase | 5-Formiminotetrahydrofolate + L-glutamate <-> N-Formimidoyl-L-glutamate + H+ + 5,6,7,8-Tetrahydrofolate | cytoplasm | 2.1.2.5 | WP_001223533.1 or AYS69_RS06220 | -
dihydropteroate synthase | 2-Amino-4-hydroxy-6-hydroxymethyl-7,8-dihydropteridine diphosphate + 4-Aminobenzoate -> Dihydropteroate + Diphosphate | cytoplasm | 2.5.1.15 | 992026.3.1388_13.peg | -
Folylpolyglutamate Synthetase (10Fthf) | 10-Formyltetrahydrofolate + ATP + 4 L-glutamate -> 10-formyltetrahydrofolate-[Glu](5) + ADP + 3 H2O + H+ + phosphate | cytoplasm | 6.3.2.17 | AYS69_RS00245 and AYS69_RS00245 | -
Meso-diaminopimelate D-dehydrogenase | meso-2,6-Diaminoheptanedioate + H2O + NADP+ <-> H+ + L-2-Amino-6-oxopimelate + NADPH + Ammonium | cytoplasm | 1.4.1.16 | 992026.3.478.peg | -
Dihydroneopterin triphosphate pyrophosphatase | 7,8-dihydroneopterin 3-triphosphate(4-) + H2O -> Dihydroneopterin monophosphate + H+ + Diphosphate | cytoplasm | 3.6.1.- | - | -
Dihydroneopterin monophosphate dephosphorylase | Dihydroneopterin monophosphate + H2O -> Dihydroneopterin + phosphate | cytoplasm | 3.6.1.- | - | -
dihydroneopterin aldolase | Dihydroneopterin -> 2-Amino-4-hydroxy-6-hydroxymethyl-7,8-dihydropteridine + glycolaldehyde | cytoplasm | 4.1.2.25 | 992026.3.1042_7.peg or 992026.3.1586_7.peg | -
2-amino-4-hydroxy-6-hydroxymethyldihydropteridine diphosphokinase | 2-Amino-4-hydroxy-6-hydroxymethyl-7,8-dihydropteridine + ATP -> 2-Amino-4-hydroxy-6-hydroxymethyl-7,8-dihydropteridine diphosphate + AMP + H+ | cytoplasm | 2.7.6.3 | 992026.3.606.peg | -
5-Formethyltetrahydrofolate Cyclo-Ligase | 5-formyltetrahydrofolate(2-) + ATP -> ADP + 5,10-Methenyltetrahydrofolate + phosphate | cytoplasm | 6.3.3.2 | AYS69_RS04770 or WP_000816618.1 | -
Methenyltetrahydrofolate Cyclohydrolase | H2O + 5,10-Methenyltetrahydrofolate <-> 10-Formyltetrahydrofolate + H+ | cytoplasm | 3.5.4.9 | AYS69_RS03600 and AYS69_RS03600 | -
formyltetrahydrofolate deformylase | 10-Formyltetrahydrofolate + H2O -> Formate + H+ + 5,6,7,8-Tetrahydrofolate | cytoplasm | 3.5.1.10 | AYS69_RS01740 or WP_000889140.1 | -
Methylenetetrahydrofolate Dehydrogenase (NADP) | 5,10-Methylenetetrahydrofolate + NADP+ <-> 5,10-Methenyltetrahydrofolate + NADPH | cytoplasm | 1.5.1.5 | AYS69_RS03600 and AYS69_RS03600 | -
GTP 7, 8-8, 9-Dihydrolase | GTP + H2O -> Formamidopyrimidine nucleoside triphosphate | cytoplasm | 3.5.4.16 | AYS69_RS05585 | -
Formamidopyrimidine Nucleoside Triphosphate 7, 8-8, 9-Dihydrolase | Formamidopyrimidine nucleoside triphosphate + H2O -> 2,5-Diaminopyrimidine nucleoside triphosphate + Formate + H+ | cytoplasm | 3.5.4.16 | AYS69_RS05585 | -
GTP 7, 8-8, 9-Dihydrolase | 2,5-Diaminopyrimidine nucleoside triphosphate -> 2,5-Diamino-6-(5-triphosphoryl-3,4-trihydroxy-2-oxopentyl)- amino-4-oxopyrimidine | cytoplasm | 3.5.4.16 | AYS69_RS05585 | -
2-Amino-4-Hydroxy-6- (Erythro-1, 2, 3-Trihydroxypropyl) Dihydropteridine Triphosphate 7, 8-8, 9-Dihydrolase | 7,8-dihydroneopterin 3-triphosphate(4-) + H2O -> 2,5-Diamino-6-(5-triphosphoryl-3,4-trihydroxy-2-oxopentyl)- amino-4-oxopyrimidine | cytoplasm | 3.5.4.16 | AYS69_RS05585 | -